One subsystem of No description (dengxiao01/model_contorl), a genome-scale metabolic model of Listeria monocytogenes EGD-e: 9 reactions and 11 genes.
The model file names no subsystems; reactions are grouped by the subsystem or pathway that their identifiers have in BiGG, VMH, KEGG or MetaCyc, so a group may be only a fragment of its pathway.

1. mnxr100587, EC 1.1.1.23
   2 NADH + L-histidine + 3 H(+) <-> L-histidinol + 2 NAD(+) + H2O  (generic compartment 1)
   Genes: hisD;lmo0567

2. mnxr100813, EC 4.2.1.19
   D-erythro-1-(imidazol-4-yl)glycerol 3-phosphate <-> 3-(imidazol-4-yl)-2-oxopropyl phosphate + H2O  (generic compartment 1)
   Genes: hisB;lmo0566

3. mnxr95852, EC 2.6.1.9
   3-(imidazol-4-yl)-2-oxopropyl phosphate + L-glutamate <-> L-histidinol phosphate + 2-oxoglutarate  (generic compartment 1)
   Genes: hisC;lmo1925

4. mnxr103169, EC 5.3.1.16
   1-(5-phospho-beta-D-ribosyl)-5-[(5-phospho-beta-D-ribosylamino)methylideneamino]imidazole-4-carboxamide <-> 5-[(5-phospho-1-deoxy-D-ribulos-1-ylimino)methylamino]-1-(5-phospho-beta-D-ribosyl)imidazole-4-carboxamide  (generic compartment 1)
   Genes: hisA;lmo0564

5. mnxr188249, EC 2.4.2.-, 4.1.3.-, 4.3.2.10
   5-amino-1-(5-phospho-beta-D-ribosyl)imidazole-4-carboxamide + D-erythro-1-(imidazol-4-yl)glycerol 3-phosphate + H(+) + L-glutamate <-> 5-[(5-phospho-1-deoxy-D-ribulos-1-ylimino)methylamino]-1-(5-phospho-beta-D-ribosyl)imidazole-4-carboxamide + L-glutamine  (generic compartment 1)
   Genes: hisH;lmo0565 or hisF;lmo0563

6. mnxr146119, EC 3.5.4.19
   1-(5-phospho-beta-D-ribosyl)-5-[(5-phospho-beta-D-ribosylamino)methylideneamino]imidazole-4-carboxamide <-> 1-(5-phospho-beta-D-ribosyl)-5'-AMP + H2O  (generic compartment 1)
   Genes: hisI;lmo0562

7. mnxr146121, EC 3.6.1.31
   diphosphate + H(+) + 1-(5-phospho-beta-D-ribosyl)-5'-AMP <-> 1-(5-phospho-beta-D-ribosyl)-ATP + H2O  (generic compartment 1)
   Genes: hisE;lmo0561

8. mnxr153057, EC 2.4.2.17
   5-phospho-alpha-D-ribose 1-diphosphate + ATP <-> diphosphate + 1-(5-phospho-beta-D-ribosyl)-ATP  (generic compartment 1)
   Genes: hisG;lmo0568

9. mnxr189826, EC 2.7.6.1
   alpha-D-ribose 5-phosphate + ATP <-> 5-phospho-alpha-D-ribose 1-diphosphate + 3 H(+) + AMP  (generic compartment 1)
   Genes: prs1;lmo0199 or prs2;lmo0509

Subsystem: Histidine metabolism